One subsystem of AGORA 1.03 Aggregatibacter aphrophilus NJ8700, a genome-scale metabolic model of Aggregatibacter aphrophilus NJ8700: 7 reactions and 8 genes.

1. (5-Glutamyl)-peptide:amino-acid 5-glutamyltransferase
   L-3-Cyanoalanine + L-glutamate(1-) + H+ <=> gamma-Glutamyl-beta-cyanoalanine + H2O  (cytosol)
   Genes: g.2675.peg.1855

2. (5-Glutamyl)-peptide:amino-acid 5-glutamyltransferase
   L-3-Cyanoalanine + L-glutamate(1-) + 2 H+ => gamma-Glutamyl-3-aminopropiononitrile + CO2 + H2O  (cytosol)
   Genes: g.2675.peg.1855

3. Alanyl Aminopeptidase (Cys-Gly), EC 3.4.11.1, 3.4.11.2, 3.4.11.23
   L-cysteinylglycine + H2O => L-cysteine + Glycine  (cytosol)
   Genes: g.2675.peg.1735 or g.2675.peg.1429 or g.2675.peg.1323 or g.2675.peg.256 or g.2675.peg.1069

4. Gamma-Glutamylcysteine Synthetase, EC 6.3.2.2
   ATP + L-cysteine + L-glutamate(1-) => ADP + gamma-L-Glutamyl-L-cysteine + H+ + phosphate  (cytosol)
   Genes: g.2675.peg.831

5. Glutathione Synthetase, EC 6.3.2.3
   ATP + gamma-L-Glutamyl-L-cysteine + Glycine => ADP + Reduced glutathione + H+ + phosphate  (cytosol)
   Genes: g.2675.peg.831

6. glutathione disulfide reductase
   2 Reduced glutathione + NADP+ <=> Oxidized glutathione + H+ + NADPH  (cytosol)
   Genes: g.2675.peg.1282

7. Gamma-glutamyltransferase
   L-cysteinylglycine + L-glutamate(1-) => Reduced glutathione + H2O  (cytosol)
   Genes: g.2675.peg.1855

Subsystem: Glutathione metabolism